One subsystem of KBase model GCF_000014025.1, a genome-scale metabolic model of Aliarcobacter butzleri RM4018: 15 reactions and 9 genes.
The model file names no subsystems; reactions are grouped by the subsystem or pathway that their identifiers have in BiGG, VMH, KEGG or MetaCyc, so a group may be only a fragment of its pathway.

reaction | equation | compartment | EC | gene rule | PMID
5,6,7,8-tetrahydrobiopterin:NAD+ oxidoreductase | NADH + H+ + Dihydrobiopterin ⇌ NAD + Tetrahydrobiopterin | cytosol | 1.5.1.34, 1.6.99.7 | ABU_RS05320 | -
5,6,7,8-tetrahydrobiopterin:NADP+ oxidoreductase | NADPH + H+ + Dihydrobiopterin ⇌ NADP + Tetrahydrobiopterin | cytosol | 1.5.1.34 | ABU_RS05320 | -
chorismate:L-glutamine aminotransferase | L-Glutamine + Chorismate ⇌ L-Glutamate + ADC | cytosol | 2.6.1.85 | ABU_RS10005 or ABU_RS10005 or ABU_RS01315 | -
7,8-dihydropteroate:L-glutamate ligase (ADP-forming) | ATP + L-Glutamate + Dihydropteroate → ADP + Phosphate + H+ + Dihydrofolate | cytosol | 6.3.2.12, 6.3.2.17 | ABU_RS02020 | -
Tetrahydrofolate:L-glutamate gamma-ligase (ADP-forming) | ATP + L-Glutamate + Tetrahydrofolate → ADP + Phosphate + H+ + THF-L-glutamate | cytosol | 6.3.2.17 | ABU_RS02020 | -
4-amino-4-deoxychorismate pyruvate-lyase | ADC → Pyruvate + H+ + ABEE | cytosol | 4.1.3.38 | ABU_RS01330 | -
2-amino-4-hydroxy-6-hydroxymethyl-7,8-dihydropteridine-diphosphate:4-aminobenzoate 2-amino-4-hydroxydihydropteridine-6-methenyltransferase | ABEE + 2-Amino-4-hydroxy-6-hydroxymethyl-7-8-dihydropteridinediphosphate → PPi + H+ + Dihydropteroate | cytosol | 2.5.1.15 | folP | -
2-amino-4-hydroxy-6-hydroxymethyl-7,8-dihydropteridine:4-aminobenzoate 2-amino-4-hydroxydihydropteridine-6-methenyltransferase | ABEE + 6-hydroxymethyl dihydropterin ⇌ H2O + Dihydropteroate | cytosol | 2.5.1.15 | folP | -
GTP 8,9-hydrolase | H2O + GTP → Formamidopyrimidine nucleoside triphosphate | cytosol | 3.5.4.16 | folE | -
formamidopyrimidine nucleoside triphosphate amidohydrolase | H2O + Formamidopyrimidine nucleoside triphosphate ⇌ Formate + H+ + 2,5-Diaminopyrimidine nucleoside triphosphate | cytosol | 3.5.4.16 | folE | -
2,5-Diaminopyrimidine nucleoside triphosphate mutase | 2,5-Diaminopyrimidine nucleoside triphosphate ⇌ 2,5-Diamino-6-(5'-triphosphoryl-3',4'-trihydroxy-2'-oxopentyl)- amino-4-oxopyrimidine | cytosol | 3.5.4.16 | folE | -
2-Amino-4-hydroxy-6-(erythro-1,2,3-trihydroxypropyl) dihydropteridine triphosphate hydrolase | 2,5-Diamino-6-(5'-triphosphoryl-3',4'-trihydroxy-2'-oxopentyl)- amino-4-oxopyrimidine → H2O + 7,8-Dihydroneopterin 3'-triphosphate | cytosol | 3.5.4.16 | folE | -
2-Amino-4-hydroxy-6-(erythro-1,2,3-trihydroxypropyl) dihydropteridine triphosphate phosphohydrolase (alkaline optimum) | 3 H2O + 7,8-Dihydroneopterin 3'-triphosphate → 3 Phosphate + 3 H+ + Dihydroneopterin | cytosol | 3.1.3.1 | - | -
2-amino-4-hydroxy-6-(D-erythro-1,2,3-trihydroxypropyl)-7,8-dihydropteridine glycolaldehyde-lyase | Dihydroneopterin ⇌ Glycolaldehyde + 6-hydroxymethyl dihydropterin | cytosol | 4.1.2.25 | ABU_RS10150 | -
ATP:2-amino-4-hydroxy-6-hydroxymethyl-7,8-dihydropteridine 6'-pyrophosphotransferase | ATP + 6-hydroxymethyl dihydropterin ⇌ AMP + H+ + 2-Amino-4-hydroxy-6-hydroxymethyl-7-8-dihydropteridinediphosphate | cytosol | 2.7.6.3 | folK | -

Subsystem: Folate biosynthesis